Cardiolipin Biosynthesis CL(18:1(9Z)/18:2(9Z,12Z)/18:4(6Z,9Z,12Z,15Z)/20:5(5Z,8Z,11Z,14Z,17Z)) (SMP0214856)

Organism: Homo sapiens
Category: Metabolite Pathway / Metabolic

Summary
Cardiolipin (CL) is an important component of the inner mitochondrial membrane where it constitutes about 20% of the total lipid composition. It is essential for the optimal function of numerous enzymes that are involved in mitochondrial energy metabolism (Wikipedia). Cardiolipin biosynthesis occurs mainly in the mitochondria, but there also exists an alternative synthesis route for CDP-diacylglycerol that takes place in the endoplasmic reticulum. This second route may supplement this pathway. All membrane-localized enzymes are coloured dark green in the image. First, dihydroxyacetone phosphate (or glycerone phosphate) from glycolysis is used by the cytosolic enzyme glycerol-3-phosphate dehydrogenase [NAD(+)] to synthesize sn-glycerol 3-phosphate. Second, the mitochondrial outer membrane enzyme glycerol-3-phosphate acyltransferase esterifies an acyl-group to the sn-1 position of sn-glycerol 3-phosphate to form 1-acyl-sn-glycerol 3-phosphate (lysophosphatidic acid or LPA). Third, the enzyme 1-acyl-sn-glycerol-3-phosphate acyltransferase converts LPA into phosphatidic acid (PA or 1,2-diacyl-sn-glycerol 3-phosphate) by esterifying an acyl-group to the sn-2 position of the glycerol backbone. PA is then transferred to the inner mitochondrial membrane to continue cardiolipin synthesis. Fourth, magnesium-dependent phosphatidate cytidylyltransferase catalyzes the conversion of PA into CDP-diacylglycerol. Fifth, CDP-diacylglycerol--glycerol-3-phosphate 3-phosphatidyltransferase synthesizes phosphatidylglycerophosphate (PGP). Sixth, phosphatidylglycerophosphatase and protein-tyrosine phosphatase dephosphorylates PGP to form phosphatidylglycerol (PG). Last, cardiolipin synthase catalyzes the synthesis of cardiolipin by transferring a phosphatidyl group from a second CDP-diacylglycerol to PG. It requires a divalent metal cation cofactor.

Reactions among these elements
1. Dihydroxyacetone phosphate + NADH => Glycerol 3-phosphate + NAD; enzyme: Glycerol-3-phosphate dehydrogenase [NAD(+)], cytoplasmic (GPD1)
2. Oleoyl-CoA + Glycerol 3-phosphate => Coenzyme A + LysoPA(18:1(9Z)/0:0); enzyme: Glycerol-3-phosphate acyltransferase (GPAM), glycerol-3-phosphate acyltransferase
3. LysoPA(18:1(9Z)/0:0) + Linoleoyl-CoA => PA(18:1(9Z)/18:2(9Z,12Z)) + Coenzyme A; enzyme: 1-Acyl-sn-glycerol-3-phosphate acyltransferase epsilon (AGPAT5)
4. Cytidine triphosphate + PA(18:1(9Z)/18:2(9Z,12Z)) => Pyrophosphate + CDP-DG(18:1(9Z)/18:2(9Z,12Z)); enzyme: Phosphatidate cytidylyltransferase 2 (CDS2)
5. CDP-DG(18:1(9Z)/18:2(9Z,12Z)) + Glycerol 3-phosphate => PGP(18:1(9Z)/18:2(9Z,12Z)) + Cytidine monophosphate; enzyme: CDP-diacylglycerol--glycerol-3-phosphate 3-phosphatidyltransferase, mitochondrial (PGS1)

Proteins
Glycerol-3-phosphate dehydrogenase [NAD(+)], cytoplasmic (GPD1, P21695); 1-Acyl-sn-glycerol-3-phosphate acyltransferase epsilon (AGPAT5, Q9NUQ2); Phosphatidate cytidylyltransferase 2 (CDS2, O95674); CDP-diacylglycerol--glycerol-3-phosphate 3-phosphatidyltransferase, mitochondrial (PGS1, Q32NB8); Phosphatidylglycerophosphatase and protein-tyrosine phosphatase 1 (PTPMT1, Q8WUK0); Cardiolipin synthase (CRLS1, Q9UJA2); Glycerol-3-phosphate acyltransferase

Genes in the diagram
GPAM

Metabolites
CDP-DG(18:1(9Z)/18:2(9Z,12Z)); Coenzyme A; Cytidine monophosphate; Cytidine triphosphate; Dihydroxyacetone phosphate; Glycerol 3-phosphate; Hydrogen Ion; Linoleoyl-CoA; LysoPA(18:1(9Z)/0:0); NAD; NADH; Oleoyl-CoA; PA(18:1(9Z)/18:2(9Z,12Z)); PG(16:0/16:0); PGP(18:1(9Z)/18:2(9Z,12Z)); Phosphate; Pyrophosphate; Water

References
PMID 16678169, PMID 21173190, PMID 22409430, PMID 18238778, PMID 24549054, PMID 7772607, PMID 14702039, PMID 17974005